Cardiolipin Biosynthesis CL(20:2(11Z,14Z)/20:5(5Z,8Z,11Z,14Z,17Z)/20:2(11Z,14Z)/14:0) (SMP0337516)

Organism: Mus musculus
Category: Metabolite Pathway / Metabolic

Description:
Cardiolipin (CL) is an important component of the inner mitochondrial membrane where it constitutes about 20% of the total lipid composition. It is essential for the optimal function of numerous enzymes that are involved in mitochondrial energy metabolism (Wikipedia). Cardiolipin biosynthesis occurs mainly in the mitochondria, but there also exists an alternative synthesis route for CDP-diacylglycerol that takes place in the endoplasmic reticulum. This second route may supplement this pathway. All membrane-localized enzymes are coloured dark green in the image. First, dihydroxyacetone phosphate (or glycerone phosphate) from glycolysis is used by the cytosolic enzyme glycerol-3-phosphate dehydrogenase [NAD(+)] to synthesize sn-glycerol 3-phosphate. Second, the mitochondrial outer membrane enzyme glycerol-3-phosphate acyltransferase esterifies an acyl-group to the sn-1 position of sn-glycerol 3-phosphate to form 1-acyl-sn-glycerol 3-phosphate (lysophosphatidic acid or LPA). Third, the enzyme 1-acyl-sn-glycerol-3-phosphate acyltransferase converts LPA into phosphatidic acid (PA or 1,2-diacyl-sn-glycerol 3-phosphate) by esterifying an acyl-group to the sn-2 position of the glycerol backbone. PA is then transferred to the inner mitochondrial membrane to continue cardiolipin synthesis. Fourth, magnesium-dependent phosphatidate cytidylyltransferase catalyzes the conversion of PA into CDP-diacylglycerol. Fifth, CDP-diacylglycerol--glycerol-3-phosphate 3-phosphatidyltransferase synthesizes phosphatidylglycerophosphate (PGP). Sixth, phosphatidylglycerophosphatase and protein-tyrosine phosphatase dephosphorylates PGP to form phosphatidylglycerol (PG). Last, cardiolipin synthase catalyzes the synthesis of cardiolipin by transferring a phosphatidyl group from a second CDP-diacylglycerol to PG. It requires a divalent metal cation cofactor.

Proteins:
Glycerol-3-phosphate dehydrogenase [NAD(+)], cytoplasmic (Gpd1, P13707); Glycerol-3-phosphate dehydrogenase [NAD(+)], cytoplasmic (Gpd1, Q5DTS5); 1-Acyl-sn-glycerol-3-phosphate acyltransferase epsilon (Agpat5, Q9D1E8); 1-acyl-sn-glycerol-3-phosphate acyltransferase epsilon (Agpat5, Q8CGN6); Phosphatidate cytidylyltransferase 2 (Cds2, Q99L43); Phosphatidate cytidylyltransferase 2 (Cds2, Q6NSU1); CDP-diacylglycerol--glycerol-3-phosphate 3-phosphatidyltransferase, mitochondrial (Pgs1, Q8BHF7); CDP-diacylglycerol--glycerol-3-phosphate 3-phosphatidyltransferase, mitochondrial (Pgs1, Q8R4R7); Phosphatidylglycerophosphatase and protein-tyrosine phosphatase 1 (Ptpmt1, Q66GT5); Phosphatidylglycerophosphatase and protein-tyrosine phosphatase 1 (Ptpmt1, Q9D622); Glycerol-3-phosphate acyltransferase; Cardiolipin synthase

Genes in the diagram:
Gpam, Crls1

Metabolites:
Coenzyme A; Cytidine monophosphate; Cytidine triphosphate; Dihydroxyacetone phosphate; Eicosadienoyl-CoA; Eicosapentaenoyl-CoA; Glycerol 3-phosphate; Hydrogen Ion; LysoPA(20:2(11Z,14Z)/0:0); NAD; NADH; PA(20:2(11Z,14Z)/20:5(5Z,8Z,11Z,14Z,17Z)); PG(16:0/16:0); Phosphate; Pyrophosphate; Water

Reactions among these elements:
1. Dihydroxyacetone phosphate + NADH => Glycerol 3-phosphate + NAD; enzyme: Glycerol-3-phosphate dehydrogenase [NAD(+)], cytoplasmic (Gpd1)
2. Eicosadienoyl-CoA + Glycerol 3-phosphate => Coenzyme A + LysoPA(20:2(11Z,14Z)/0:0); enzyme: Glycerol-3-phosphate acyltransferase (Gpam)
3. LysoPA(20:2(11Z,14Z)/0:0) + Eicosapentaenoyl-CoA => Coenzyme A + PA(20:2(11Z,14Z)/20:5(5Z,8Z,11Z,14Z,17Z)); enzyme: 1-Acyl-sn-glycerol-3-phosphate acyltransferase epsilon

References:
PMID 3027100, PMID 3755721, PMID 3015943, PMID 1721057, PMID 16682971, PMID 16141072